One subsystem of AGORA2 Streptococcus agalactiae MRI Z1 203, a genome-scale metabolic model of Streptococcus agalactiae MRI Z1 203, version 2.01: 5 reactions and 4 genes.

reaction | equation | compartment | EC | gene rule | PMID
Dimethylallyltranstransferase | Dimethylallyl diphosphate + Isopentenyl diphosphate -> Geranyl diphosphate + Diphosphate | cytosol | 2.5.1.1 | unknown genes and SAG0116_RS0102540 | -
Geranyltranstransferase | Geranyl diphosphate + Isopentenyl diphosphate -> Farnesyl diphosphate + Diphosphate | cytosol | 2.5.1.10 | unknown genes and SAG0116_RS0102540) or SAG0116_RS0102540 | -
Farnesyltranstransferase | Farnesyl diphosphate + Isopentenyl diphosphate -> 2-trans,6-trans,10-trans-geranylgeranyl diphosphate(3-) + Diphosphate | cytosol | 2.5.1.29 | SAG0116_RS0108880 | -
Farnesyltranstransferase (Trans, Trans, Cis-Geranylgeranyl Diphosphate-Generating) | Farnesyl diphosphate + Isopentenyl diphosphate -> Diphosphate + trans,trans,cis-Geranylgeranyl diphosphate | cytosol | 2.5.1.- | SAG0116_RS0109490 | -
Squalene epoxidase (nad[c]) | proton + Nicotinamide adenine dinucleotide - reduced + O2 + squalene -> (S)-2,3-epoxysqualene + Water + Nicotinamide adenine dinucleotide | cytosol | - | WP_000974723.1 | -

Subsystem: Cholesterol metabolism